A KEGG organism pathway
Organism: Campylobacter jejuni subsp. jejuni 00-2426 (Prokaryotes > Bacteria > Campylobacterota > Campylobacter)
Derived from the reference map by orthology, which does not show that the pathway is active here.

## Genes
  N564_01681: preprotein translocase subunit SecY [K03076]
  N564_00459: preprotein translocase subunit SecE [K03073]
  N564_00220: preprotein translocase subunit SecG [K03075]
  N564_01060: preprotein translocase subunit SecD [K03072]
  secF (N564_01059): preprotein translocase subunit SecF [K03074]
  N564_01061: preprotein translocase subunit YajC [K03210]
  N564_00929: insertase [K03217]
  N564_00913: preprotein translocase subunit SecA [K03070; EC 7.4.2.8]
  N564_00693: signal recognition particle [K03106; EC 3.6.5.4]
  N564_01168: cell division protein FtsY [K03110]
  N564_01138: preprotein translocase subunit TatA [K03116]
  N564_00567: preprotein translocase subunit TatB [K03117]
  N564_00566: preprotein translocase subunit TatC [K03118]
  N564_00831: signal peptidase [K03100; EC 3.4.21.89]
  N564_00344: peptidase A8 [K03101; EC 3.4.23.36]

This pathway is Protein export - Campylobacter jejuni subsp. jejuni 00-2426.
KEGG pathway cjej03060
Class: Genetic Information Processing > Folding, sorting and degradation
